One subsystem of Casini2022 - Methanothermobacter thermautotrophicus Z-245 (zoey-rw/soil_microbe_GEMs), a genome-scale metabolic model of Methanothermobacter thermautotrophicus: 5 reactions and 3 genes.

- 3-Methyl-2-oxobutanoic acid, 3-methyl-2-oxobutanoate + H2O + 5,10-Methylenetetrahydromethanopterin <-> 2-dehydropantoate + 5,6,7,8-Tetrahydromethanopterin, tetrahydromethanopterin, THMPT in the cytosol. 3-methyl-2-oxobutanoate hydroxymethyltransferase (EC 2.1.2.11), no gene assigned.
- 2-dehydropantoate + Intracellular proton, H+_c + NADH <-> NAD+ + (R)-pantoate in the cytosol. 2-dehydropantoate 2-reductase (EC 1.1.1.169), no gene assigned. KEGG R02472.
- (R)-pantoate + ATP -> ADP + (R)-4-Phosphopantoate, 4-phosphopantoic acid + Intracellular proton, H+_c in the cytosol. PoK: ATP:(R)-pantoate 4-phosphotransferase (EC 2.7.1.169), encoded by ISG36_RS02750 [ISG36_02680]. KEGG R09378.
- Beta-Alanine + (R)-4-Phosphopantoate, 4-phosphopantoic acid + ATP -> (R)-4'-phosphopantothenate, D-4'-Phosphopantothenate + AMP + Diphosphate + 2 Intracellular proton, H+_c in the cytosol. PPS: (R)-4-phosphopantoate:beta-alanine ligase (AMP-forming) (EC 6.3.2.36), encoded by ISG36_RS02140 [ISG36_02080]. KEGG R09379.
- L-Aspartate + Intracellular proton, H+_c <-> Beta-Alanine + CO2 in the cytosol. MfnA: Aspartate 1-decarboxylase (EC 4.1.1.11), encoded by mfnA [ISG36_05400]. KEGG R00489.

Genes: ISG36_RS02750, mfnA, ISG36_RS02140

Subsystem: CoA Biosynthesis, phosphopantothenate biosynthesis III